One subsystem of Lactobacillus plantarum WCFS1 (Tjmoutinho/Lactobacillus), a genome-scale metabolic model of Lactiplantibacillus plantarum WCFS1: 10 reactions and 15 genes.
The model file names no subsystems; reactions are grouped by the subsystem or pathway that their identifiers have in BiGG, VMH, KEGG or MetaCyc, so a group may be only a fragment of its pathway.

1. ATP:alpha-D-glucose-1-phosphate adenylyltransferase, EC 2.7.7.27
   ATP + Glucose-1-phosphate ⇌ PPi + ADPglucose  (cytosol)
   Genes: 220668_._9_._peg_._19 and 220668_._9_._peg_._20

2. alpha,alpha-Trehalose:orthophosphate beta-D-glucosyltransferase, EC 2.4.1.64
   Phosphate + TRHL ⇌ D-Glucose + beta-D-Glucose 1-phosphate  (cytosol)
   Genes: 220668_._9_._peg_._1459 or 220668_._9_._peg_._149

3. Maltose:phosphate 1-beta-D-glucosyltransferase, EC 2.4.1.8
   Phosphate + Maltose ⇌ D-Glucose + beta-D-Glucose 1-phosphate  (cytosol)
   Genes: 220668_._9_._peg_._1459 or 220668_._9_._peg_._149

4. alpha,alpha-Trehalose-6-phosphate phosphoglucohydrolase, EC 3.2.1.122, 3.2.1.93
   H2O + Trehalose 6-phosphate ⇌ D-Glucose + D-glucose-6-phosphate  (cytosol)
   Genes: 220668_._9_._peg_._218

5. Maltodextrin glucosidase (maltotriose), EC 2.4.1.8, 3.2.1.20
   H2O + Amylotriose ⇌ D-Glucose + Maltose  (cytosol)
   Genes: 220668_._9_._peg_._142 or 220668_._9_._peg_._156 or 220668_._9_._peg_._159 or 220668_._9_._peg_._3028

6. maltose glucohydrolase, EC 3.2.1.20
   H2O + Maltose → 2 D-Glucose  (cytosol)
   Genes: (220668_._9_._peg_._142 or 220668_._9_._peg_._156 or 220668_._9_._peg_._159 or 220668_._9_._peg_._3028) or 220668_._9_._peg_._2946 or 220668_._9_._peg_._3031

7. beta-D-Glucose 1-phosphate 1,6-phosphomutase, EC 5.4.2.6
   beta-D-Glucose 1-phosphate ⇌ beta-D-Glucose 6-phosphate  (cytosol)
   Genes: (220668_._9_._peg_._25 or 220668_._9_._peg_._53) or (220668_._9_._peg_._25 or 220668_._9_._peg_._53)

8. cellobiose glucohydrolase, EC 3.2.1.21
   H2O + CELB → 2 beta-D-Glucose  (cytosol)
   Genes: 220668_._9_._peg_._3029

9. 3-phospho-D-glyceroyl-phosphate:alpha-D-glucose-1-phosphate 6-phosphotransferase, EC 2.7.1.106
   H+ + Glucose-1-phosphate + 1,3-Bisphospho-D-glycerate ⇌ 3-Phosphoglycerate + alpha-D-glucose-1,6-biphosphate  (cytosol)
   Genes: 220668_._9_._peg_._1599

10. cellobiose glucohydrolase, EC 3.2.1.21, 3.2.1.74
   H2O + CELB → 2 D-Glucose  (cytosol)
   Genes: 220668_._9_._peg_._3029

Subsystem: Starch and sucrose metabolism